A KEGG organism pathway
Organism: Escherichia coli B C3029 (Prokaryotes > Bacteria > Enterobacteria > Escherichia)
Projected from a reference pathway through KEGG orthologs, so not all of it need apply to this organism.

[Reaction sequence 1]
1. Phosphatidate => CDP-diacylglycerol. CTP + Phosphatidate <=> Diphosphate + CDP-diacylglycerol (R01799, EC 2.7.7.41). Catalysed by phosphatidate cytidylyltransferase: cdsA (C3029_04645), C3029_11400.
2. CDP-diacylglycerol => Phosphatidylserine. CDP-diacylglycerol + L-Serine <=> CMP + Phosphatidylserine (R01800, EC 2.7.8.8). Catalysed by CDP-diacylglycerol---serine O-phosphatidyltransferase: pssA (C3029_17050).
3. Phosphatidylserine => Phosphatidylethanolamine. Phosphatidylserine <=> Phosphatidylethanolamine + CO2 (R02055, EC 4.1.1.65). Catalysed by phosphatidylserine decarboxylase: psd (C3029_02490).

[Further reactions]
1,2-Diacyl-sn-glycerol => Phosphatidate. ATP + 1,2-Diacyl-sn-glycerol <=> ADP + Phosphatidate (R02240, EC 2.7.1.107). Catalysed by diacylglycerol kinase (ATP): C3029_01865.
Phosphatidylcholine => 1-Acyl-sn-glycero-3-phosphocholine. Phosphatidylcholine + H2O <=> 1-Acyl-sn-glycero-3-phosphocholine + Fatty acid (R01315, EC 3.1.1.4). Catalysed by phospholipase A1/A2: C3029_00630.
Phosphatidylcholine => 2-Acyl-sn-glycero-3-phosphocholine. Phosphatidylcholine + H2O <=> 2-Acyl-sn-glycero-3-phosphocholine + Fatty acid (R01316, EC 3.1.1.32). Catalysed by phospholipase A1/A2: C3029_00630.
sn-Glycero-3-phosphocholine => sn-Glycerol 3-phosphate + Choline. sn-Glycero-3-phosphocholine + H2O <=> Choline + sn-Glycerol 3-phosphate (R01030, EC 3.1.4.46). Catalysed by glycerophosphoryl diester phosphodiesterase: glpQ (C3029_15380), ugpQ (C3029_21255).
sn-Glycerol 3-phosphate <=> Glycerone phosphate. sn-Glycerol 3-phosphate + NAD+ <=> Glycerone phosphate + NADH + H+ (R00842, EC 1.1.1.94). Catalysed by glycerol-3-phosphate dehydrogenase (NAD(P)+): C3029_22175.
1-Acyl-sn-glycerol 3-phosphate => Phosphatidate. Phosphatidate + CoA <=> 1-Acyl-sn-glycerol 3-phosphate + Acyl-CoA (R02241, EC 2.3.1.51). Catalysed by 1-acyl-sn-glycerol-3-phosphate acyltransferase: C3029_19085.
sn-Glycerol 3-phosphate <=> Glycerone phosphate. sn-Glycerol 3-phosphate + NADP+ <=> Glycerone phosphate + NADPH + H+ (R00844, EC 1.1.1.94). Catalysed by glycerol-3-phosphate dehydrogenase (NAD(P)+): C3029_22175.
sn-Glycerol 3-phosphate <=> Glycerone phosphate. sn-Glycerol 3-phosphate + FAD <=> Glycerone phosphate + FADH2 (R00848, EC 1.1.5.3). Catalysed by glycerol-3-phosphate dehydrogenase: glpA (C3029_15390), glpD (C3029_21145); glycerol-3-phosphate dehydrogenase subunit B: C3029_15395; glycerol-3-phosphate dehydrogenase subunit C: glpC (C3029_15400).
sn-Glycerol 3-phosphate => 1-Acyl-sn-glycerol 3-phosphate. sn-Glycerol 3-phosphate + Acyl-CoA <=> 1-Acyl-sn-glycerol 3-phosphate + CoA (R00851, EC 2.3.1.15). Catalysed by glycerol-3-phosphate O-acyltransferase: C3029_01860.
sn-Glycerol 3-phosphate => 1-Acyl-sn-glycerol 3-phosphate. Acyl phosphate + sn-Glycerol 3-phosphate <=> 1-Acyl-sn-glycerol 3-phosphate + Orthophosphate (R12241, EC 2.3.1.275). Catalysed by acyl phosphate:glycerol-3-phosphate acyltransferase: C3029_19300.
Phosphatidylserine => 2-Acyl-sn-glycero-3-phosphoserine. Phosphatidylserine + H2O <=> 2-Acyl-sn-glycero-3-phosphoserine + Fatty acid (R04034, EC 3.1.1.32). Catalysed by phospholipase A1/A2: C3029_00630.
Ethanolamine <=> Acetaldehyde. Ethanolamine <=> Acetaldehyde + Ammonia (R00749, EC 4.3.1.7). Catalysed by ethanolamine ammonia-lyase large subunit: C3029_16310; ethanolamine ammonia-lyase small subunit: C3029_16305; ethanolamine utilization protein EutA: eutA (C3029_16315).
Phosphatidylethanolamine => 1-Acyl-sn-glycero-3-phosphoethanolamine. Phosphatidylethanolamine + H2O <=> 1-Acyl-sn-glycero-3-phosphoethanolamine + Fatty acid (R02053, EC 3.1.1.4). Catalysed by phospholipase A1/A2: C3029_00630.
sn-Glycero-3-phosphoethanolamine => Ethanolamine + sn-Glycerol 3-phosphate. sn-Glycero-3-phosphoethanolamine + H2O <=> Ethanolamine + sn-Glycerol 3-phosphate (R01470, EC 3.1.4.46). Catalysed by glycerophosphoryl diester phosphodiesterase: glpQ, ugpQ.
Phosphatidylethanolamine => 2-Acyl-sn-glycero-3-phosphoethanolamine. Phosphatidylethanolamine + H2O <=> 2-Acyl-sn-glycero-3-phosphoethanolamine + Fatty acid (R02054, EC 3.1.1.32). Catalysed by phospholipase A1/A2: C3029_00630.
2-Acyl-sn-glycero-3-phosphoethanolamine => Phosphatidylethanolamine. Acyl-[acyl-carrier protein] + 2-Acyl-sn-glycero-3-phosphoethanolamine <=> Acyl-carrier protein + Phosphatidylethanolamine (R04864, EC 2.3.1.40). Catalysed by acyl-[acyl-carrier-protein]-phospholipid O-acyltransferase / long-chain-fatty-acid--[acyl-carrier-protein] ligase: C3029_18160.
CDP-diacylglycerol => Phosphatidate. CDP-diacylglycerol + H2O <=> CMP + Phosphatidate (R01797, EC 3.6.1.26). Catalysed by CDP-diacylglycerol pyrophosphatase: C3029_01210.
CDP-diacylglycerol => Phosphatidylglycerophosphate. CDP-diacylglycerol + sn-Glycerol 3-phosphate <=> CMP + Phosphatidylglycerophosphate (R01801, EC 2.7.8.5). Catalysed by CDP-diacylglycerol---glycerol-3-phosphate 3-phosphatidyltransferase: C3029_14010.
Phosphatidylglycerophosphate => Phosphatidylglycerol. Phosphatidylglycerophosphate + H2O <=> Phosphatidylglycerol + Orthophosphate (R02029, EC 3.1.3.27). Catalysed by phosphatidylglycerophosphatase A: C3029_05670; phosphatidylglycerophosphatase B: C3029_10825; phosphatidylglycerophosphatase C: C3029_16895.
Phosphatidylglycerol => Cardiolipin. 2 Phosphatidylglycerol <=> Cardiolipin + Glycerol (R07390, EC 2.7.8.-). Catalysed by cardiolipin synthase A/B: C3029_08210, cls (C3029_10645).
Phosphatidylglycerol => Cardiolipin. Phosphatidylglycerol + Phosphatidylethanolamine <=> Cardiolipin + Ethanolamine (R11062, EC 2.7.8.-). Catalysed by cardiolipin synthase C: C3029_09675.

[Other genes on the map]
C3029_00650: lysophospholipase [K01048; EC 3.1.1.5]

[Compounds on the reference map, across all species]
Acyl-CoA; L-Serine; Acetaldehyde; sn-Glycerol 3-phosphate; Glycerone phosphate; Choline; Phosphatidylcholine; Ethanolamine; CDP-diacylglycerol; CDP-choline; Phosphatidylglycerol; Ethanolamine phosphate; Phosphatidylethanolamine; Phosphatidate; CDP-glycerol; CDP-ethanolamine; Choline phosphate; sn-Glycerol 1-phosphate; 1,2-Diacyl-sn-glycerol; sn-Glycero-3-phosphocholine; 1-Acyl-sn-glycerol 3-phosphate; 1-Phosphatidyl-D-myo-inositol; N-Methylethanolamine phosphate; sn-Glycero-3-phosphoethanolamine; Phosphatidyl-N-methylethanolamine; Acetylcholine; Phosphatidylserine; Acylglycerone phosphate; 1-Acylglycerophosphoinositol; L-Serine-phosphoethanolamine; Phosphatidylglycerophosphate; 2-Acyl-sn-glycerol 3-phosphate; 1-Acyl-sn-glycero-3-phosphocholine; 2-Acyl-sn-glycero-3-phosphocholine; Phosphatidyl-N-dimethylethanolamine; 1-Acyl-sn-glycero-3-phosphoethanolamine; 3-(O-Geranylgeranyl)-sn-glycerol 1-phosphate; 2,3-Bis-(O-geranylgeranyl)-sn-glycerol 1-phosphate; 2-Acyl-sn-glycero-3-phosphoethanolamine; 2-Acyl-sn-glycero-3-phosphoserine; Aminoacyl-phosphatidylglycerol; Cardiolipin; Triethanolamine; Diethanolamine; Phosphodimethylethanolamine; CDP-2,3-bis-(O-geranylgeranyl)-sn-glycerol; 1-Acyl-sn-glycero-3-phosphoserine; 1-Acyl-sn-glycero-3-phosphoglycerol; Monolysocardiolipin; Diacylglycerylhomoserine; Diacylglyceryl-N,N,N-trimethylhomoserine; 2,3-Bis-(O-geranylgeranyl)-sn-glycero-1-phospho-L-serine; 2,3-Bis-(O-phytanyl)-sn-glycerol 1-phosphate; Heptaprenylglyceryl phosphate; Heptaprenylglycerol; Diacetylheptaprenylglycerol

Name of this pathway: Glycerophospholipid metabolism - Escherichia coli B C3029
KEGG pathway ecob00564
Class: Metabolism > Lipid metabolism

[Modules complete in this genome]
Phosphatidylethanolamine (PE) biosynthesis, PA => PS => PE (M00093)

[Related pathways]
Glycolysis / Gluconeogenesis; Glycine, serine and threonine metabolism; Glycerolipid metabolism; Inositol phosphate metabolism; Ether lipid metabolism; Pyruvate metabolism
